De Novo Triacylglycerol Biosynthesis TG(22:0/i-19:0/i-24:0) (SMP0102743, PW103783)

Organism: Mus musculus
Category: Metabolic

Description:
A triglyceride (TG, triacylglycerol, TAG, or triacylglyceride) is an ester derived from glycerol and three fatty acids. Triglycerides are the main constituents of body fat in humans and other animals, as well as vegetable fat. They are also present in the blood to enable the bidirectional transference of adipose fat and blood glucose from the liver, and are a major component of human skin oils (Wikipedia). De novo biosynthesis of triglycerides is also known as the phosphatidic acid pathway, and it is mainly associated with the liver and adipose tissue. All membrane-localized enzymes are coloured dark green in the image. First, dihydroxyacetone phosphate (or glycerone phosphate) from glycolysis is used by the cytosolic enzyme glycerol-3-phosphate dehydrogenase [NAD(+)] to synthesize sn-glycerol 3-phosphate. Second, the mitochondrial outer membrane enzyme glycerol-3-phosphate acyltransferase esterifies an acyl-group to the sn-1 position of sn-glycerol 3-phosphate to form 1-acyl-sn-glycerol 3-phosphate (lysophosphatidic acid or LPA). The next three steps are localized to the endoplasmic reticulum membrane. The enzyme 1-acyl-sn-glycerol-3-phosphate acyltransferase converts LPA into phosphatidic acid (1,2-diacyl-sn-glycerol 3-phosphate) by esterifying an acyl-group to the sn-2 position of the glycerol backbone. Next, magnesium-dependent phosphatidate phosphatase catalyzes the conversion of phosphatidic acid into diacylglycerol. Last, the enzyme diacylglycerol O-acyltransferase synthesizes triacylglycerol from diacylglycerol and a fatty acyl-CoA.

Proteins:
Diacylglycerol O-acyltransferase 1 (Dgat1, Q9Z2A7); Glycerol-3-phosphate acyltransferase 1, mitochondrial (Gpam, Q61586); Phosphatidate phosphatase LPIN1 (Lpin1, Q91ZP3); 1-acyl-sn-glycerol-3-phosphate acyltransferase beta (Agpat2, Q8K3K7); Glycerol-3-phosphate dehydrogenase [NAD(+)], cytoplasmic (Gpd1, P13707)

Metabolites:
Coenzyme A; DG(22:0/i-19:0/0:0); Dihydroxyacetone phosphate; Docosanoyl-CoA; Glycerol 3-phosphate; Hydrogen Ion; Isononadecanoyl-CoA; Isotetracosanoyl-CoA; LPA(22:0/0:0); NAD; NADH; PA(22:0/i-19:0); Phosphate; TG(22:0/i-19:0/i-24:0); Water

Reactions:
1. NADH + Dihydroxyacetone phosphate + Hydrogen Ion => NAD + Glycerol 3-phosphate; enzyme: Glycerol-3-phosphate dehydrogenase [NAD(+)], cytoplasmic (Gpd1)
2. Docosanoyl-CoA + Glycerol 3-phosphate => Coenzyme A + LPA(22:0/0:0); enzyme: Glycerol-3-phosphate acyltransferase 1, mitochondrial (Gpam)
3. Transport: LPA(22:0/0:0) [Mitochondrial Outer Membrane] => LPA(22:0/0:0) [Endoplasmic Reticulum Membrane]
4. Isononadecanoyl-CoA + LPA(22:0/0:0) => Coenzyme A + PA(22:0/i-19:0); enzyme: 1-acyl-sn-glycerol-3-phosphate acyltransferase beta (Agpat2)
5. Water + PA(22:0/i-19:0) => DG(22:0/i-19:0/0:0) + Phosphate; enzyme: Phosphatidate phosphatase LPIN1 (Lpin1)
6. Isotetracosanoyl-CoA + DG(22:0/i-19:0/0:0) => TG(22:0/i-19:0/i-24:0) + Coenzyme A; enzyme: Diacylglycerol O-acyltransferase 1 (Dgat1)

Linked pathways:
Glycolysis via Dihydroxyacetone phosphate